A KEGG organism pathway
Organism: Vespa velutina (Asian hornet) (Eukaryotes > Animals > Insects > Hymenoptera) (part 7 of 9)
Projected from a reference pathway through KEGG orthologs, so not all of it need apply to this organism.

Further reactions:
* UMP <=> Uridine. dGTP + Uridine <=> dGDP + UMP (R01880). Catalysed by uridine kinase: l(2)k01209, Uck.
* UMP <=> Uridine. dTTP + Uridine <=> dTDP + UMP (R02097). Catalysed by uridine kinase: l(2)k01209, Uck.
* UMP <=> Uridine. dCTP + Uridine <=> dCDP + UMP (R02327). Catalysed by uridine kinase: l(2)k01209, Uck.
* UMP <=> Uridine. dUTP + Uridine <=> dUDP + UMP (R02332). Catalysed by uridine kinase: l(2)k01209, Uck.
* Riboflavin <=> FMN. FMN + H2O <=> Riboflavin + Orthophosphate (R00548, EC 3.1.3.2). Catalysed by low molecular weight phosphotyrosine protein phosphatase: 124951211; lysosomal acid phosphatase: 124948665, 124954067.
* Thiamin diphosphate <=> Thiamin monophosphate. Thiamin diphosphate + H2O <=> Thiamin monophosphate + Orthophosphate (R00615, EC 3.6.1.15). Catalysed by nucleoside-triphosphatase: 124951419.
* Thiamin diphosphate <=> Thiamin triphosphate. Thiamin diphosphate + ADP <=> Thiamin triphosphate + AMP (R11319, EC 2.7.4.3). Catalysed by adenylate kinase: Ak1, 124949660, Ak2, 124957676.
* 1-Phosphatidyl-D-myo-inositol <=> Inositol 1-phosphate. 1-Phosphatidyl-D-myo-inositol + H2O <=> Inositol 1-phosphate + 1,2-Diacyl-sn-glycerol (R03332, EC 3.1.4.11). Catalysed by phosphatidylinositol phospholipase C, gamma-1: sl; phosphatidylinositol phospholipase C, beta: 124951337, Plc21C, 124956680; phosphatidylinositol phospholipase C, epsilon: 124950192.
* Inositol 1-phosphate <=> myo-Inositol. Inositol 1-phosphate + H2O <=> myo-Inositol + Orthophosphate (R01185, EC 3.1.3.25). Catalysed by myo-inositol-1(or 4)-monophosphatase: 124952353, 124952354, 124952355, 124954293.
* myo-Inositol + CDP-diacylglycerol <=> 1-Phosphatidyl-D-myo-inositol. CDP-diacylglycerol + myo-Inositol <=> CMP + 1-Phosphatidyl-D-myo-inositol (R01802, EC 2.7.8.11). Catalysed by CDP-diacylglycerol--inositol 3-phosphatidyltransferase: Pis (124950747).
* 1-Phosphatidyl-D-myo-inositol <=> 1-Phosphatidyl-1D-myo-inositol 3-phosphate. ATP + 1-Phosphatidyl-D-myo-inositol <=> ADP + 1-Phosphatidyl-1D-myo-inositol 3-phosphate (R03362, EC 2.7.1.137, 2.7.1.154). Catalysed by phosphatidylinositol 3-kinase: Pi3K59F (124950820); phosphatidylinositol-4-phosphate 3-kinase: Pi3K68D (124947634).
* 1-Phosphatidyl-D-myo-inositol <=> 1-Phosphatidyl-1D-myo-inositol 3-phosphate. 1-Phosphatidyl-1D-myo-inositol 3-phosphate + H2O <=> 1-Phosphatidyl-D-myo-inositol + Orthophosphate (R03363, EC 3.1.3.67). Catalysed by phosphatidylinositol-3,4,5-trisphosphate 3-phosphatase and dual-specificity protein phosphatase PTEN: Pten (124953885).
* 1-Phosphatidyl-D-myo-inositol <=> 1-Phosphatidyl-1D-myo-inositol 4-phosphate. 1-Phosphatidyl-1D-myo-inositol 4-phosphate + H2O <=> 1-Phosphatidyl-D-myo-inositol + Orthophosphate (R11680, EC 3.1.3.-). Catalysed by phosphatidylinositol 4-phosphatase: Sac1 (124947291); phosphatidylinositol 4-phosphatase: sp3 (124951528).
* 1-Phosphatidyl-1D-myo-inositol 4-phosphate <=> 1-Phosphatidyl-D-myo-inositol 4,5-bisphosphate. 1-Phosphatidyl-D-myo-inositol 4,5-bisphosphate + H2O <=> 1-Phosphatidyl-1D-myo-inositol 4-phosphate + Orthophosphate (R04404, EC 3.1.3.36). Catalysed by inositol polyphosphate 5-phosphatase INPP5B/F: Ocrl (124952137); inositol polyphosphate 5-phosphatase INPP5E: INPP5E (124948455); synaptojanin: Synj (124952300).
* 1-Phosphatidyl-1D-myo-inositol 4-phosphate <=> 1-Phosphatidyl-1D-myo-inositol 3,4-bisphosphate. ATP + 1-Phosphatidyl-1D-myo-inositol 4-phosphate <=> ADP + 1-Phosphatidyl-1D-myo-inositol 3,4-bisphosphate (R05795, EC 2.7.1.154). Catalysed by phosphatidylinositol-4-phosphate 3-kinase: Pi3K68D.
* 1-Phosphatidyl-1D-myo-inositol 3,4-bisphosphate <=> 1-Phosphatidyl-1D-myo-inositol 3-phosphate. 1-Phosphatidyl-1D-myo-inositol 3,4-bisphosphate + H2O <=> 1-Phosphatidyl-1D-myo-inositol 3-phosphate + Orthophosphate (R07299, EC 3.1.3.66). Catalysed by inositol polyphosphate-4-phosphatase: 124950014.
* (GlcN)1 (Ino(acyl)-P)1 (Man)3 (EtN)1 (P)1 <=> (GlcN)1 (Ino(acyl)-P)1 (Man)4 (EtN)1 (P)1. Dolichyl phosphate D-mannose + G00149 <=> Dolichyl phosphate + G00140 (R07129, EC 2.4.1.-). Catalysed by GPI mannosyltransferase 4: PIG-Z (124951407).
* (GlcN)1 (Ino(acyl)-P)1 (Man)4 (EtN)1 (P)1 <=> (GlcN)1 (Ino(acyl)-P)1 (Man)4 (EtN)2 (P)2. Phosphatidylethanolamine + G00140 <=> 1,2-Diacyl-sn-glycerol + G00141 (R05923, EC 2.7.-.-). Catalysed by GPI ethanolamine phosphate transferase 2/3 subunit F: PIG-F; GPI ethanolamine phosphate transferase 3 subunit O: PIG-O.
* (GlcN)1 (Ino(acyl)-P)1 (Man)4 (EtN)2 (P)2 <=> (GlcN)1 (Ino(acyl)-P)1 (Man)4 (EtN)3 (P)3. Phosphatidylethanolamine + G00141 <=> 1,2-Diacyl-sn-glycerol + G00151 (R05924, EC 2.7.-.-). Catalysed by GPI ethanolamine phosphate transferase 2/3 subunit F: PIG-F; ethanolamine phosphate transferase 2 subunit G: PIG-G.
* 2-Polyprenyl-6-methoxyphenol <=> 2-Polyprenyl-6-methoxy-1,4-benzoquinone. 2-Polyprenyl-6-methoxyphenol + Oxygen <=> 2-Polyprenyl-6-methoxy-1,4-benzoquinone + H2O (R08773, EC 1.14.13.-). Catalysed by 4-hydroxy-3-polyprenylbenzoate 5-hydroxylase / 2-methoxy-6-polyprenylphenol 4-hydroxylase: Coq6.
* 2-Polyprenyl-6-methoxy-1,4-benzoquinone <=> 2-Polyprenyl-3-methyl-6-methoxy-1,4-benzoquinone. 2-Polyprenyl-6-methoxy-1,4-benzoquinone + S-Adenosyl-L-methionine <=> 2-Polyprenyl-3-methyl-6-methoxy-1,4-benzoquinone + S-Adenosyl-L-homocysteine (R08774). Catalysed by 2-methoxy-6-polyprenyl-1,4-benzoquinol methylase: Coq5.
* 2-Polyprenyl-3-methyl-6-methoxy-1,4-benzoquinone <=> 2-Polyprenyl-3-methyl-5-hydroxy-6-methoxy-1,4-benzoquinone. 2-Polyprenyl-3-methyl-6-methoxy-1,4-benzoquinone + Reduced acceptor + Oxygen <=> 2-Polyprenyl-3-methyl-5-hydroxy-6-methoxy-1,4-benzoquinone + Acceptor + H2O (R08775, EC 1.14.13.-). Catalysed by 3-demethoxyubiquinol 3-hydroxylase: Coq7.
* L-Homocysteine <=> L-Methionine. S-Methyl-L-methionine + L-Homocysteine <=> 2 L-Methionine (R11063, EC 2.1.1.10). Catalysed by homocysteine S-methyltransferase: 124947846.
* Sucrose <=> D-Glucose + D-Fructose. Sucrose + H2O <=> D-Fructose + D-Glucose (R00801, EC 3.2.1.20). Catalysed by alpha-glucosidase: 124946551, 124946552, 124951013, Hbg3 (124951333); lysosomal alpha-glucosidase: 124953321.
* alpha,alpha-Trehalose <=> D-Glucose. alpha,alpha-Trehalose + H2O <=> 2 D-Glucose (R00010, EC 3.2.1.28). Catalysed by alpha,alpha-trehalase: 124948714, 124953189.
* UDP-glucose <=> alpha,alpha'-Trehalose 6-phosphate. UDP-glucose + alpha-D-Glucose 6-phosphate <=> UDP + alpha,alpha'-Trehalose 6-phosphate (R02737, EC 2.4.1.15). Catalysed by trehalose 6-phosphate synthase/phosphatase: Tps1 (124954697).
* alpha,alpha'-Trehalose 6-phosphate <=> alpha,alpha-Trehalose. alpha,alpha'-Trehalose 6-phosphate + H2O <=> alpha,alpha-Trehalose + Orthophosphate (R02778, EC 3.1.3.12). Catalysed by trehalose 6-phosphate synthase/phosphatase: Tps1.
* Cellulose <=> Cellodextrin. Cellulose + H2O <=> Cellulose + Cellodextrin (R11307, EC 3.2.1.4). Catalysed by endoglucanase: 124950745.
* Cellodextrin <=> Cellobiose (R11308, EC 3.2.1.4). Catalysed by endoglucanase: 124950745.
* UDP-glucuronate <=> D-Glucuronate. UDP-glucuronate + H2O <=> UDP + D-Glucuronate (R08615, EC 2.4.1.17). Catalysed by glucuronosyltransferase: 124947304, 124949350, 124951620, 124951710, 124952943, 124955382.
* D-Glucuronolactone <=> D-Glucarate. D-Glucuronolactone + NAD+ + 2 H2O <=> D-Glucarate + NADH + H+ (R02957, EC 1.2.1.3). Catalysed by aldehyde dehydrogenase (NAD+): 124948973, Aldh; aldehyde dehydrogenase family 7 member A1: Aldh7A1.
* L-Arabitol <=> L-Arabinose. L-Arabitol + NAD+ <=> L-Arabinose + NADH + H+ (R01758, EC 1.1.1.21). Catalysed by aldehyde reductase: 124955339, 124955554.
* L-Arabitol <=> L-Arabinose. L-Arabitol + NADP+ <=> L-Arabinose + NADPH + H+ (R01759, EC 1.1.1.21). Catalysed by aldehyde reductase: 124955339, 124955554.
* (GlcNAc)3 (Man)3 (Asn)1 <=> (GlcNAc)3 (LFuc)1 (Man)3 (Asn)1. GDP-L-fucose + G00014 <=> GDP + G10770 (R09319, EC 2.4.1.68). Catalysed by glycoprotein 6-alpha-L-fucosyltransferase: FucT6.
* (Gal)1 (GlcNAc)3 (LFuc)1 (Man)3 (Asn)1 <=> (Gal)1 (GlcNAc)2 (LFuc)1 (Man)3 (Asn)1. G13057 + H2O <=> N-Acetyl-D-glucosamine + G13058 (R09323, EC 3.2.1.52). Catalysed by hexosaminidase: 124952493, 124953338.
* (Gal)1 (GlcNAc)2 (LFuc)1 (Man)3 (Asn)1 <=> (Gal)1 (GlcNAc)2 (LFuc)2 (Man)3 (Asn)1. GDP-L-fucose + G13058 <=> GDP + G13059 (R09324, EC 2.4.1.-). Catalysed by alpha-1,3-fucosyltransferase: FucTC (124952936).
* (GlcNAc)3 (LFuc)1 (Man)3 (Asn)1 <=> (GlcNAc)3 (LFuc)2 (Man)3. GDP-L-fucose + G10770 <=> GDP + G05477 (R11318, EC 2.4.1.214). Catalysed by glycoprotein 3-alpha-L-fucosyltransferase: FucTA (124949755).
* (GlcNAc)3 (LFuc)2 (Man)3 <=> (GlcNAc)2 (LFuc)2 (Man)3 (Asn)1. G05477 + H2O <=> G10920 + N-Acetyl-D-glucosamine (R11317, EC 3.2.1.52). Catalysed by beta-hexosaminidase Fdl: fdl (124957792).
* (GlcNAc)4 (Man)3 (Xyl)1 (Asn)1 <=> (GlcNAc)4 (LFuc)1 (Man)3 (Xyl)1 (Asn)1. GDP-L-fucose + G00179 <=> GDP + G13056 (R09318, EC 2.4.1.214). Catalysed by glycoprotein 3-alpha-L-fucosyltransferase: FucTA.
* Indole-3-acetaldehyde <=> Indole-3-acetate. Indole-3-acetaldehyde + NAD+ + H2O <=> Indole-3-acetate + NADH + H+ (R02678, EC 1.2.1.3). Catalysed by aldehyde dehydrogenase (NAD+): 124948973, Aldh; aldehyde dehydrogenase family 7 member A1: Aldh7A1.
* 3,4-Dihydroxyphenylacetaldehyde <=> 3,4-Dihydroxyphenylacetate. 3,4-Dihydroxyphenylacetaldehyde + NAD+ + H2O <=> 3,4-Dihydroxyphenylacetate + NADH + H+ (R03300, EC 1.2.1.5). Catalysed by aldehyde dehydrogenase (NAD(P)+): Aldh-III.
* 3,4-Dihydroxyphenylacetaldehyde <=> 3,4-Dihydroxyphenylacetate. 3,4-Dihydroxyphenylacetaldehyde + NADP+ + H2O <=> 3,4-Dihydroxyphenylacetate + NADPH + H+ (R03302, EC 1.2.1.5). Catalysed by aldehyde dehydrogenase (NAD(P)+): Aldh-III.
* Formylanthranilate <=> Anthranilate. Formylanthranilate + H2O <=> Formate + Anthranilate (R00988, EC 3.5.1.9). Catalysed by arylformamidase: KFase.
* L-Kynurenine <=> 4-(2-Aminophenyl)-2,4-dioxobutanoate. L-Kynurenine + 2-Oxoglutarate <=> 4-(2-Aminophenyl)-2,4-dioxobutanoate + L-Glutamate (R01956, EC 2.6.1.7). Catalysed by kynurenine---oxoglutarate transaminase / cysteine-S-conjugate beta-lyase / glutamine---phenylpyruvate transaminase: Kyat; kynurenine/2-aminoadipate aminotransferase: 124946527, 124957833.
* 3-Hydroxyanthranilate <=> Cinnavalininate. 2 3-Hydroxyanthranilate + 4 Oxygen <=> Cinnavalininate + 2 Superoxide + 2 Hydrogen peroxide + 2 H+ (R02670, EC 1.11.1.6). Catalysed by catalase: Cat.
* Nicotinate D-ribonucleotide <=> Nicotinate. Nicotinate D-ribonucleotide + Diphosphate + ADP + Orthophosphate <=> Nicotinate + 5-Phospho-alpha-D-ribose 1-diphosphate + ATP + H2O + H+ (R01724, EC 6.3.4.21). Catalysed by nicotinate phosphoribosyltransferase: Naprt (124954547).
* Nicotinate D-ribonucleotide <=> Nicotinate D-ribonucleoside. Nicotinate D-ribonucleotide + H2O <=> Nicotinate D-ribonucleoside + Orthophosphate (R03346, EC 3.1.3.5). Catalysed by 5'-nucleotidase: Nt5b; 5'-nucleotidase: 124949031.
* Nicotinate D-ribonucleoside <=> Nicotinate. Nicotinate D-ribonucleoside + Orthophosphate <=> Nicotinate + alpha-D-Ribose 1-phosphate + H+ (R02295, EC 2.4.2.1). Catalysed by purine-nucleoside phosphorylase: 124953452.
* Nicotinate D-ribonucleotide <=> Nicotinate D-ribonucleoside. Nicotinate D-ribonucleotide + ADP <=> Nicotinate D-ribonucleoside + ATP (R03347, EC 2.7.1.173). Catalysed by nicotinamide/nicotinate riboside kinase: Nrk1 (124953334).
* NAD+ <=> Nicotinamide. NAD+ + H2O <=> Nicotinamide + ADP-ribose (R00102, EC 3.2.2.6). Catalysed by NAD(+) hydrolase SARM1: Sarm (124953980).
* NAD+ <=> NADP+. ATP + NAD+ <=> ADP + NADP+ (R00104, EC 2.7.1.23). Catalysed by NAD+ kinase: Nadk2 (124946661), 124950606, 124951926.
* NAD+ <=> Nicotinamide. NAD+ + Histone N6-acetyl-L-lysine + H2O <=> Nicotinamide + Histone-L-lysine + O-Acetyl-ADP-ribose + H+ (R10633, EC 2.3.1.286). Catalysed by NAD-dependent protein deacetylase sirtuin 1: Sirt1 (124957979); NAD-dependent protein deacetylase sirtuin 2: Sirt2 (124957955); NAD-dependent protein deacetylase/lipoamidase sirtuin 4: Sirt4 (124954709); NAD-dependent protein deacetylase sirtuin 5: 124952169; NAD-dependent protein deacetylase sirtuin 6: Sirt6 (124948260); NAD-dependent protein deacetylase sirtuin 7: Sirt7 (124946809).
* NAD+ <=> Nicotinamide. NAD+ + Protein N6-acetyl-L-lysine + H2O <=> Nicotinamide + Protein lysine + O-Acetyl-ADP-ribose + H+ (R10634, EC 2.3.1.286). Catalysed by NAD-dependent protein deacetylase sirtuin 1: Sirt1; NAD-dependent protein deacetylase sirtuin 2: Sirt2; NAD-dependent protein deacetylase/lipoamidase sirtuin 4: Sirt4; NAD-dependent protein deacetylase sirtuin 5: 124952169; NAD-dependent protein deacetylase sirtuin 6: Sirt6; NAD-dependent protein deacetylase sirtuin 7: Sirt7.
* dGDP <=> dGTP. dGTP + Pyruvate <=> dGDP + Phosphoenolpyruvate (R01858, EC 2.7.1.40). Catalysed by pyruvate kinase: 124956459, 124956460.
* dGDP <=> dGMP. ATP + dGMP <=> ADP + dGDP (R02090, EC 2.7.4.8). Catalysed by guanylate kinase: 124956290.
* dCDP <=> dCMP. ATP + dCMP <=> ADP + dCDP (R01665, EC 2.7.4.14). Catalysed by UMP-CMP kinase: Dak1.
* Links Enzyme N6-(lipoyl)lysine + 4-Methyl-2-oxopentanoate and [Dihydrolipoyllysine-residue (2-methylpropanoyl)transferase] S-(3-methylbutanoyl)dihydrolipoyllysine. 4-Methyl-2-oxopentanoate + Enzyme N6-(lipoyl)lysine <=> [Dihydrolipoyllysine-residue (2-methylpropanoyl)transferase] S-(3-methylbutanoyl)dihydrolipoyllysine + CO2 (R01702, EC 1.2.4.4). Catalysed by 2-oxoisovalerate dehydrogenase E1 component subunit alpha: BckdhA; 2-oxoisovalerate dehydrogenase E1 component subunit beta: BckdhB.
* L-Arginine <=> N(omega)-Hydroxyarginine. L-Arginine + Oxygen + NADPH + H+ <=> N(omega)-Hydroxyarginine + NADP+ + H2O (R00558, EC 1.14.13.39). Catalysed by nitric-oxide synthase, brain: Nos (124948796).
* N(omega)-Hydroxyarginine <=> Nitric oxide. NADPH + 2 N(omega)-Hydroxyarginine + 2 Oxygen + H+ <=> NADP+ + 2 Nitric oxide + 2 L-Citrulline + 2 H2O (R00111, EC 1.14.13.39). Catalysed by nitric-oxide synthase, brain: Nos.
* 4-Aminobutanoate <=> Homocarnosine. Homocarnosine + H2O <=> 4-Aminobutanoate + L-Histidine (R01992, EC 3.4.13.18). Catalysed by cytosolic nonspecific dipeptidase: Cndp2.
* D-Arginine <=> 5-Guanidino-2-oxopentanoate. D-Arginine + H2O + Oxygen <=> 5-Guanidino-2-oxopentanoate + Ammonia + Hydrogen peroxide (R02923, EC 1.4.3.3). Catalysed by D-amino-acid oxidase: Daao2.
* L-Citrulline <=> L-Arginine. 2 L-Arginine + 4 Oxygen + 3 NADPH + 3 H+ <=> 2 Nitric oxide + 2 L-Citrulline + 3 NADP+ + 4 H2O (R00557, EC 1.14.13.39). Catalysed by nitric-oxide synthase, brain: Nos.
* Pyridoxal phosphate <=> Pyridoxamine phosphate. Pyridoxamine phosphate + H2O + Oxygen <=> Pyridoxal phosphate + Ammonia + Hydrogen peroxide (R00277, EC 1.4.3.5). Catalysed by pyridoxamine 5'-phosphate oxidase: 124954193, 124956409.
* Pyridoxamine phosphate <=> Pyridoxamine. ATP + Pyridoxamine <=> ADP + Pyridoxamine phosphate (R02493, EC 2.7.1.35). Catalysed by pyridoxine kinase: Pdxk.
* Pyridoxamine phosphate <=> Pyridoxamine. Pyridoxamine + Orthophosphate <=> Pyridoxamine phosphate + H2O (R02494, EC 3.1.3.74). Catalysed by pyridoxal phosphate phosphatase PHOSPHO2: 124956806.
* D-Gluconic acid <=> D-Glucono-1,5-lactone. D-Glucono-1,5-lactone + H2O <=> D-Gluconic acid (R01519, EC 3.1.1.17). Catalysed by gluconolactonase: 124954345.
* D-Glucono-1,5-lactone <=> D-Glucose. D-Glucose + Quinone <=> D-Glucono-1,5-lactone + Hydroquinone (R00305, EC 1.1.5.9). Catalysed by glucose 1-dehydrogenase (FAD, quinone): 124947730, 124947735, 124950744, 124951244, 124951245.
* Androstenedione <=> 5alpha-Androstane-3,17-dione. 5alpha-Androstane-3,17-dione + NADP+ <=> Androstenedione + NADPH + H+ (R10242, EC 1.3.1.22). Catalysed by 3-oxo-5-alpha-steroid 4-dehydrogenase 3 / polyprenol reductase: 124947453, 124947913, 124947914.
* Androsterone <=> Androsterone glucuronide. Androsterone + UDP-glucuronate <=> Androsterone glucuronide + UDP (R02478, EC 2.4.1.17). Catalysed by glucuronosyltransferase: 124947304, 124949350, 124951620, 124951710, 124952943, 124955382.
* Estrone <=> Estradiol-17beta. Estradiol-17beta + NAD+ <=> Estrone + NADH + H+ (R02352, EC 1.1.1.62). Catalysed by 17beta-estradiol 17-dehydrogenase / very-long-chain 3-oxoacyl-CoA reductase: 124952135, 124958006, 124958007.
* Estriol <=> 16alpha-Hydroxyestrone. Estriol + NAD+ <=> 16alpha-Hydroxyestrone + NADH + H+ (R04681, EC 1.1.1.62). Catalysed by 17beta-estradiol 17-dehydrogenase / very-long-chain 3-oxoacyl-CoA reductase: 124952135, 124958006, 124958007.
* Estriol <=> 16alpha-Hydroxyestrone. Estriol + NADP+ <=> 16alpha-Hydroxyestrone + NADPH + H+ (R04682, EC 1.1.1.62). Catalysed by 17beta-estradiol 17-dehydrogenase / very-long-chain 3-oxoacyl-CoA reductase: 124952135, 124958006, 124958007.
* Estrone <=> Estradiol-17beta. Estradiol-17beta + NADP+ <=> Estrone + NADPH + H+ (R02353, EC 1.1.1.62). Catalysed by 17beta-estradiol 17-dehydrogenase / very-long-chain 3-oxoacyl-CoA reductase: 124952135, 124958006, 124958007.
* Thymidine <=> dTMP. ATP + Thymidine <=> ADP + dTMP (R01567, EC 2.7.1.145). Catalysed by deoxynucleoside kinase: 124950789, dnk.
* Thymidine <=> dTMP. dTMP + H2O <=> Thymidine + Orthophosphate (R01569, EC 3.1.3.5, 3.1.3.89). Catalysed by 5'-nucleotidase: Nt5b; 5'-deoxynucleotidase: 124946699; 5'-nucleotidase: 124949031.
* Biotin <=> Biotinyl-5'-AMP. ATP + Biotin <=> Diphosphate + Biotinyl-5'-AMP (R01074, EC 6.3.4.10, 6.3.4.11, 6.3.4.15, 6.3.4.9). Catalysed by biotin---protein ligase: Hcs (124950477).
* Biotinyl-5'-AMP <=> Holo-[carboxylase]. Biotinyl-5'-AMP + Apo-[carboxylase] <=> AMP + Holo-[carboxylase] (R05145, EC 6.3.4.10, 6.3.4.11, 6.3.4.15, 6.3.4.9). Catalysed by biotin---protein ligase: Hcs.
* HCO3- <=> CO2. HCO3- + H+ <=> CO2 + H2O (R10092, EC 4.2.1.1). Catalysed by carbonic anhydrase: 124951631, 124953308, 124953404, 124953518, 124953520, 124953521, 124953522, 124955723, CAH1 (124956518), 124957879; carbonic anhydrase: CAHbeta (124950510).
* Starch <=> Dextrin. Starch <=> Dextrin + Maltose (R02112, EC 3.2.1.1). Catalysed by alpha-amylase: 124952370.
* Maltodextrin <=> Maltose. Maltodextrin + H2O <=> Maltose (R11262, EC 3.2.1.1). Catalysed by alpha-amylase: 124952370.
* Maltose <=> D-Glucose. Maltose + H2O <=> 2 D-Glucose (R00028, EC 3.2.1.20). Catalysed by alpha-glucosidase: 124946551, 124946552, 124951013, Hbg3; lysosomal alpha-glucosidase: 124953321.
* S-Adenosyl-L-homocysteine <=> S-Adenosyl-L-methionine. S-Adenosyl-L-methionine + Glycine <=> S-Adenosyl-L-homocysteine + Sarcosine (R00367, EC 2.1.1.20). Catalysed by glycine N-methyltransferase: Gnmt (124951566).
* 6-Pyruvoyltetrahydropterin <=> 6-Lactoyl-5,6,7,8-tetrahydropterin. 6-Lactoyl-5,6,7,8-tetrahydropterin + NADP+ <=> 6-Pyruvoyltetrahydropterin + NADPH + H+ (R04285, EC 1.1.1.184, 1.1.1.21). Catalysed by aldehyde reductase: 124955339, 124955554; carbonyl reductase 1: 124946594.
* 6-Lactoyl-5,6,7,8-tetrahydropterin <=> Tetrahydrobiopterin. Tetrahydrobiopterin + NADP+ <=> 6-Lactoyl-5,6,7,8-tetrahydropterin + NADPH + H+ (R01813, EC 1.1.1.153). Catalysed by sepiapterin reductase: Sptr.
* Tetrahydrobiopterin <=> Dihydrobiopterin. Dihydrobiopterin + NADH + H+ <=> Tetrahydrobiopterin + NAD+ (R01793, EC 1.5.1.34). Catalysed by dihydropteridine reductase: Dhpr (124952565).
* 7,8-Dihydrobiopterin <=> Sepiapterin. 7,8-Dihydrobiopterin + NADP+ <=> Sepiapterin + NADPH + H+ (R02975, EC 1.1.1.153, 1.1.1.184). Catalysed by sepiapterin reductase: Sptr; carbonyl reductase 1: 124946594.
* Tetrahydrobiopterin <=> Dihydrobiopterin. Dihydrobiopterin + NADPH + H+ <=> Tetrahydrobiopterin + NADP+ (R01794, EC 1.5.1.34). Catalysed by dihydropteridine reductase: Dhpr.
* Tetrahydrobiopterin <=> 4a-Hydroxytetrahydrobiopterin. L-Phenylalanine + Tetrahydrobiopterin + Oxygen <=> L-Tyrosine + 4a-Hydroxytetrahydrobiopterin (R07211, EC 1.14.16.1). Catalysed by phenylalanine-4-hydroxylase: Hn.
* 4a-Hydroxytetrahydrobiopterin <=> Dihydrobiopterin. 4a-Hydroxytetrahydrobiopterin <=> Dihydrobiopterin + H2O (R04734, EC 4.2.1.96). Catalysed by 4a-hydroxytetrahydrobiopterin dehydratase: Pcd (124950332).
* Tetrahydrobiopterin <=> 4a-Hydroxytetrahydrobiopterin. L-Tryptophan + Tetrahydrobiopterin + Oxygen <=> 5-Hydroxy-L-tryptophan + 4a-Hydroxytetrahydrobiopterin (R07213, EC 1.14.16.4). Catalysed by tryptophan 5-monooxygenase: Trhn.
* Tetrahydrobiopterin <=> 6-(1'-Hydroxy-2'-oxopropyl)-tetrahydropterin. Tetrahydrobiopterin + NADP+ <=> 6-(1'-Hydroxy-2'-oxopropyl)-tetrahydropterin + NADPH + H+ (R11764, EC 1.1.1.21). Catalysed by aldehyde reductase: 124955339, 124955554.
* 6-(1'-Hydroxy-2'-oxopropyl)-tetrahydropterin <=> 6-Pyruvoyltetrahydropterin. 6-(1'-Hydroxy-2'-oxopropyl)-tetrahydropterin + NADP+ <=> 6-Pyruvoyltetrahydropterin + NADPH + H+ (R11763, EC 1.1.1.153). Catalysed by sepiapterin reductase: Sptr.
* Tetrahydrobiopterin <=> 7,8-Dihydrobiopterin. Tetrahydrobiopterin + NADP+ <=> 7,8-Dihydrobiopterin + NADPH + H+ (R11765, EC 1.5.1.3). Catalysed by dihydrofolate reductase: Dhfr.
* N-Acetylneuraminate <=> N-Acetyl-D-mannosamine. N-Acetylneuraminate <=> N-Acetyl-D-mannosamine + Pyruvate (R01811, EC 4.1.3.3). Catalysed by N-acetylneuraminate lyase: 124949606.
* Very-long-chain acyl-CoA <=> Very-long-chain trans-2,3-dehydroacyl-CoA. Very-long-chain acyl-CoA + NADP+ <=> Very-long-chain trans-2,3-dehydroacyl-CoA + NADPH + H+ (R10828, EC 1.3.1.93). Catalysed by very-long-chain enoyl-CoA reductase: Sc2 (124956519).
* Sphinganine <=> Sphinganine 1-phosphate. ATP + Sphinganine <=> ADP + Sphinganine 1-phosphate (R02976, EC 2.7.1.91). Catalysed by sphingosine kinase: Sk2.
* Sphinganine 1-phosphate <=> Ethanolamine phosphate. Sphinganine 1-phosphate <=> Ethanolamine phosphate + Hexadecanal (R02464, EC 4.1.2.27). Catalysed by sphinganine-1-phosphate aldolase: Sply.
* Ethanolamine phosphate <=> Acetaldehyde. Ethanolamine phosphate + H2O <=> Acetaldehyde + Ammonia + Orthophosphate (R00748, EC 4.2.3.2). Catalysed by ethanolamine-phosphate phospho-lyase: 124954965.
* Sphinganine <=> Dihydroceramide. Dihydroceramide + H2O <=> Fatty acid + Sphinganine (R06518, EC 3.5.1.23). Catalysed by neutral ceramidase: CDase.
* Sphinganine <=> Sphinganine 1-phosphate. Sphinganine 1-phosphate + H2O <=> Sphinganine + Orthophosphate (R06520, EC 3.1.3.4). Catalysed by phospholipid phosphatase: 124948792, wun; sphingosine-1-phosphate phosphatase 1: 124948184.
* Phytosphingosine <=> Phytoceramide. Phytoceramide + H2O <=> Fatty acid + Phytosphingosine (R06528, EC 3.5.1.23). Catalysed by neutral ceramidase: CDase.
* N-Acylsphingosine <=> Ceramide 1-phosphate. ATP + N-Acylsphingosine <=> ADP + Ceramide 1-phosphate (R01495, EC 2.7.1.138). Catalysed by ceramide kinase: Cerk (124952607).
* Sphingosine <=> Sphingosine 1-phosphate. Sphingosine 1-phosphate + H2O <=> Sphingosine + Orthophosphate (R06521, EC 3.1.3.4). Catalysed by phospholipid phosphatase: 124948792, wun; sphingosine-1-phosphate phosphatase 1: 124948184.
* N-Acylsphingosine <=> Glucosylceramide. Glucosylceramide + H2O <=> D-Glucose + N-Acylsphingosine (R01498, EC 3.2.1.45). Catalysed by glucosylceramidase: 124952195.
* N-Acylsphingosine <=> Sphingomyelin. Sphingomyelin + H2O <=> N-Acylsphingosine + Choline phosphate (R02541, EC 3.1.4.12). Catalysed by sphingomyelin phosphodiesterase: 124947341; sphingomyelin phosphodiesterase 2: nSMase (124955987); sphingomyelin phosphodiesterase 4: 124953895.
* N-Acylsphingosine <=> Ceramide 1-phosphate. Ceramide 1-phosphate + H2O <=> N-Acylsphingosine + Orthophosphate (R06522, EC 3.1.3.4). Catalysed by phospholipid phosphatase: 124948792, wun; sphingosine-1-phosphate phosphatase 1: 124948184.
* N-Acylsphingosine <=> Sphingomyelin. N-Acylsphingosine + Phosphatidylcholine <=> Sphingomyelin + 1,2-Diacyl-sn-glycerol (R08969, EC 2.7.8.27). Catalysed by sphingomyelin synthase / ceramide phosphoethanolamine synthase / phosphatidylethanolamine phospholipase C: 124951075.
* S-(Hydroxymethyl)glutathione <=> S-Formylglutathione. S-(Hydroxymethyl)glutathione + NAD+ <=> S-Formylglutathione + NADH + H+ (R06983, EC 1.1.1.284). Catalysed by S-(hydroxymethyl)glutathione dehydrogenase / alcohol dehydrogenase: Fdh.
* S-Formylglutathione <=> Formate. S-Formylglutathione + H2O <=> Formate + Glutathione (R00527, EC 3.1.2.12). Catalysed by S-formylglutathione hydrolase: 124950233.
* (GlcNAc)2 (Man)5 (Asn)1 <=> (GlcNAc)3 (Man)5 (Asn)1. UDP-N-acetyl-D-glucosamine + G00012 <=> UDP + G00013 (R05983, EC 2.4.1.101). Catalysed by alpha-1,3-mannosyl-glycoprotein beta-1,2-N-acetylglucosaminyltransferase: Mgat1 (124949914).
* (GalNAc)2 (GlcA)1 (S)2 <=> DWA-2. G12336 + H2O <=> DWA-2 + N-Acetylgalactosamine 4-sulfate (R07825, EC 3.2.1.35). Catalysed by hyaluronoglucosaminidase: 124951281, 124951287.
* Molybdoenzyme molybdenum cofactor <=> Thio-molybdenum cofactor. Molybdoenzyme molybdenum cofactor + L-Cysteine + Reduced acceptor + H+ <=> Thio-molybdenum cofactor + L-Alanine + H2O + Acceptor (R11583, EC 2.8.1.9). Catalysed by molybdenum cofactor sulfurtransferase: mal (124947082).
* 3-Methoxy-4-hydroxyphenylacetaldehyde <=> Homovanillate. 3-Methoxy-4-hydroxyphenylacetaldehyde + NAD+ + H2O <=> Homovanillate + NADH + H+ (R04888, EC 1.2.1.5). Catalysed by aldehyde dehydrogenase (NAD(P)+): Aldh-III.
* 3-Methoxy-4-hydroxyphenylacetaldehyde <=> Homovanillate. 3-Methoxy-4-hydroxyphenylacetaldehyde + NADP+ + H2O <=> Homovanillate + NADPH + H+ (R04889, EC 1.2.1.5). Catalysed by aldehyde dehydrogenase (NAD(P)+): Aldh-III.
* gamma-L-Glutamyl-L-cysteine <=> 5-Oxoproline + L-Cysteine (R02743, EC 4.3.2.9). Catalysed by gamma-glutamylcyclotransferase: 124947878.
* 5-Oxoproline <=> L-Glutamate. ATP + 5-Oxoproline + 2 H2O <=> ADP + Orthophosphate + L-Glutamate (R00251, EC 3.5.2.9). Catalysed by 5-oxoprolinase (ATP-hydrolysing): 124948331.
* Propanoate <=> Propanoyl-CoA. ATP + Propanoate + CoA <=> AMP + Diphosphate + Propanoyl-CoA (R00925, EC 6.2.1.1, 6.2.1.17). Catalysed by acetyl-CoA synthetase: AcCoAS; propionyl-CoA synthetase: 124957029.
* D-Tagatose 6-phosphate <=> D-Tagatose 1,6-bisphosphate. D-Tagatose 6-phosphate + ATP <=> D-Tagatose 1,6-bisphosphate + ADP (R03236, EC 2.7.1.11). Catalysed by 6-phosphofructokinase 1: Pfk.
* D-Tagatose 6-phosphate <=> D-Tagatose 1,6-bisphosphate. CTP + D-Tagatose 6-phosphate <=> CDP + D-Tagatose 1,6-bisphosphate (R03237, EC 2.7.1.11). Catalysed by 6-phosphofructokinase 1: Pfk.
* D-Tagatose 6-phosphate <=> D-Tagatose 1,6-bisphosphate. UTP + D-Tagatose 6-phosphate <=> UDP + D-Tagatose 1,6-bisphosphate (R03238, EC 2.7.1.11). Catalysed by 6-phosphofructokinase 1: Pfk.
* D-Tagatose 6-phosphate <=> D-Tagatose 1,6-bisphosphate. ITP + D-Tagatose 6-phosphate <=> IDP + D-Tagatose 1,6-bisphosphate (R03239, EC 2.7.1.11). Catalysed by 6-phosphofructokinase 1: Pfk.
* D-myo-Inositol 1,4,5-trisphosphate <=> 1D-myo-Inositol 1,4-bisphosphate. D-myo-Inositol 1,4,5-trisphosphate + H2O <=> 1D-myo-Inositol 1,4-bisphosphate + Orthophosphate (R03394, EC 3.1.3.56). Catalysed by inositol polyphosphate 5-phosphatase INPP5A: 5PtaseI; inositol polyphosphate 5-phosphatase INPP5J/K: 124948915.
* 1D-myo-Inositol 1,4-bisphosphate <=> myo-Inositol 4-phosphate. 1D-myo-Inositol 1,4-bisphosphate + H2O <=> myo-Inositol 4-phosphate + Orthophosphate (R03393, EC 3.1.3.57). Catalysed by inositol polyphosphate 1-phosphatase: 124947236.
* myo-Inositol 4-phosphate <=> myo-Inositol. myo-Inositol 4-phosphate + H2O <=> myo-Inositol + Orthophosphate (R01186, EC 3.1.3.25). Catalysed by myo-inositol-1(or 4)-monophosphatase: 124952353, 124952354, 124952355, 124954293.
* D-myo-Inositol 1,4,5-trisphosphate <=> 1D-myo-Inositol 1,3,4,5-tetrakisphosphate. 1D-myo-Inositol 1,3,4,5-tetrakisphosphate + H2O <=> D-myo-Inositol 1,4,5-trisphosphate + Orthophosphate (R03434, EC 3.1.3.62). Catalysed by multiple inositol-polyphosphate phosphatase / 2,3-bisphosphoglycerate 3-phosphatase: 124947016.
* 1D-myo-Inositol 1,3,4,5-tetrakisphosphate <=> 1D-myo-Inositol 1,3,4-trisphosphate. ATP + 1D-myo-Inositol 1,3,4-trisphosphate <=> ADP + 1D-myo-Inositol 1,3,4,5-tetrakisphosphate (R03428, EC 2.7.1.159). Catalysed by inositol-1,3,4-trisphosphate 5/6-kinase / inositol-tetrakisphosphate 1-kinase: 124946757.
* D-myo-Inositol 1,4,5-trisphosphate <=> 1D-myo-Inositol 1,4,5,6-tetrakisphosphate. ATP + D-myo-Inositol 1,4,5-trisphosphate <=> ADP + 1D-myo-Inositol 1,4,5,6-tetrakisphosphate (R05800, EC 2.7.1.151). Catalysed by inositol-polyphosphate multikinase: Ipk2.
* 1D-myo-Inositol 1,4,5,6-tetrakisphosphate <=> 1D-myo-Inositol 1,3,4,5,6-pentakisphosphate. ATP + 1D-myo-Inositol 1,4,5,6-tetrakisphosphate <=> ADP + 1D-myo-Inositol 1,3,4,5,6-pentakisphosphate (R05801, EC 2.7.1.151). Catalysed by inositol-polyphosphate multikinase: Ipk2.
* 4-Aminobutyraldehyde <=> 4-Aminobutanoate. 4-Aminobutyraldehyde + NADP+ + H2O <=> 4-Aminobutanoate + NADPH + H+ (R01986, EC 1.2.1.3). Catalysed by aldehyde dehydrogenase (NAD+): 124948973, Aldh; aldehyde dehydrogenase family 7 member A1: Aldh7A1.
* 4-Aminobutyraldehyde <=> 4-Aminobutanoate. 4-Aminobutyraldehyde + NAD+ + H2O <=> 4-Aminobutanoate + NADH + H+ (R02549, EC 1.2.1.3). Catalysed by aldehyde dehydrogenase (NAD+): 124948973, Aldh; aldehyde dehydrogenase family 7 member A1: Aldh7A1.
* Spermidine <=> Spermine. S-Adenosylmethioninamine + Spermidine <=> 5'-Methylthioadenosine + Spermine (R02869, EC 2.5.1.22). Catalysed by spermine synthase: Sms (124951753).
* 5-Hydroxy-N-formylkynurenine <=> 5-Hydroxykynurenine. 5-Hydroxy-N-formylkynurenine + H2O <=> 5-Hydroxykynurenine + Formate (R04911, EC 3.5.1.9). Catalysed by arylformamidase: KFase.
* 3-Methoxy-4-hydroxyphenylglycolaldehyde <=> 3-Methoxy-4-hydroxymandelate. 3-Methoxy-4-hydroxyphenylglycolaldehyde + NAD+ + H2O <=> 3-Methoxy-4-hydroxymandelate + NADH + H+ (R04891, EC 1.2.1.5). Catalysed by aldehyde dehydrogenase (NAD(P)+): Aldh-III.

Name of this pathway: Metabolic pathways - Vespa velutina (Asian hornet)
KEGG pathway vve01100
